One subsystem of bin_134 (David-Lee86/min-com-choc), a genome-scale metabolic model of an organism or community that the file does not name: 3 reactions and 9 genes.

1. D-sorbitol 2-dehydrogenase
   D-sorbitol + NAD+ -> keto-D-fructose + NADH + H+  (cytosol)
   Genes: (bin_134_contig254_3845_4114_-) or (bin_134_contig254_4252_4839_-) or (bin_134_contig224_10202_10396_+) or (bin_134_contig224_9510_9878_+)

2. RXN-14515
   keto-D-fructose -> β-D-fructofuranose  (cytosol)

3. fructokinase
   β-D-fructofuranose + ATP -> H+ + β-D-fructofuranose 6-phosphate + ADP  (cytosol)
   Genes: (bin_134_contig46_796_951_+) or (bin_134_contig477_1172_1885_-) or (bin_134_contig46_1794_1970_+) or (bin_134_contig46_1335_1721_+) or (bin_134_contig477_2195_2812_-)

Genes: bin_134_contig46_796_951_+, bin_134_contig477_1172_1885_-, bin_134_contig46_1794_1970_+, bin_134_contig46_1335_1721_+, bin_134_contig477_2195_2812_-, bin_134_contig254_3845_4114_-, bin_134_contig254_4252_4839_-, bin_134_contig224_10202_10396_+, bin_134_contig224_9510_9878_+

Subsystem: D-sorbitol degradation I